Path2Models BMID000000141530: Starch and sucrose metabolism
Organism: Arthrobacter chlorophenolicus (strain A6 / ATCC 700700 / DSM 12829 / JCM 12360)
32 reactions and 51 genes.
The model assigns no subsystems; reactions are grouped by the KEGG pathway of their KEGG reaction, so a group may be only a fragment of its pathway. Arrows are two-way because the pipeline did not curate directions.

1. alpha-D-Glucose 6-phosphate ketol-isomerase (MNXR35757_i), EC 5.3.1.9
   beta-D-fructofuranose 6-phosphate(2-) <=> alpha-D-glucose 6-phosphate(2-)  (intracellular)
   Genes: Achl_1836

2. alpha-D-Glucose 1-phosphate 1,6-phosphomutase (MNXR34277_i), EC 5.4.2.10, 5.4.2.2, 5.4.2.5, 5.4.2.6, 5.4.2.8
   alpha-D-glucose 6-phosphate(2-) <=> alpha-D-glucose 1-phosphate(2-)  (intracellular)
   Genes: Achl_0267 or MetaCyc_GH1A_270_MONOMER or MetaCyc_GH1A_1331_MONOMER

3. UTP:alpha-D-glucose-1-phosphate uridylyltransferase (MNXR37123_i), EC 2.7.7.9
   H(+) + diphosphate(3-) + UDP-D-glucose(2-) <=> H(+) + UTP (3-) + alpha-D-glucose 1-phosphate(2-)  (intracellular)
   Genes: Achl_2571 or Achl_2907 or Achl_2953 or MetaCyc_GH1A_2624_MONOMER or MetaCyc_GH1A_2964_MONOMER or MetaCyc_GH1A_3010_MONOMER

4. ATP:alpha-D-glucose-1-phosphate adenylyltransferase (MNXR33815_i), EC 2.7.7.27
   H(+) + ATP + alpha-D-glucose 1-phosphate(2-) <=> diphosphate(3-) + ADP-D-glucose  (intracellular)
   Genes: Achl_1887 or MetaCyc_GH1A_1924_MONOMER

5. ADP-glucose:1,4-alpha-D-glucan 4-alpha-D-glucosyltransferase (MNXR59368_i), EC 2.4.1.21
   linear maltodextrin + ADP <=> ADP-D-glucose + linear maltodextrin  (intracellular)
   Genes: Achl_1888

6. 1,4-alpha-D-Glucan:1,4-alpha-D-glucan 6-alpha-D-(1,4-alpha-D-glucano)-transferase (MNXR59322_i), EC 2.4.1.18
   linear maltodextrin <=> starch  (intracellular)
   Genes: Achl_0863

7. 1,4-alpha-D-Glucan glucanohydrolase (MNXR14946_i), EC 3.2.1.1
   starch <=> starch + H2O  (intracellular)
   Genes: Achl_0862

8. 1,4-alpha-D-Glucan:orthophosphate alpha-D-glucosyltransferase (MNXR59323_i), EC 2.4.1.1
   linear maltodextrin + alpha-D-glucose 1-phosphate(2-) <=> starch + phosphate  (intracellular)
   Genes: Achl_0860

9. R09995 (MNXR61295_i)
   alpha,alpha-trehalose <=> starch  (intracellular)
   Genes: Achl_0857 or Achl_2616 or Achl_2617 or Achl_2618

10. 1,4-alpha-D-Glucan:1,4-alpha-D-glucan 4-alpha-D-glycosyltransferase (MNXR59801_i), EC 2.4.1.25
   maltose <=> D-glucopyranose + linear maltodextrin  (intracellular)
   Genes: Achl_0478 or Achl_0622 or Achl_2746 or Achl_3603

11. Sucrose:1,4-alpha-D-glucan 4-alpha-D-glucosyltransferase (MNXR59287_i), EC 2.4.1.4
   sucrose + linear maltodextrin <=> beta-D-fructofuranose + linear maltodextrin  (intracellular)
   Genes: Achl_3605

12. alpha-maltose 1-phosphate:(1->4)-alpha-D-glucan 4-alpha-D-maltosyltransferase (MNXR61294_i), EC 2.4.99.16
   linear maltodextrin + phosphate <=> alpha-maltose 1-phosphate + linear maltodextrin  (intracellular)
   Genes: Achl_0861

13. ATP:D-fructose 6-phosphotransferase (MNXR35952_i), EC 2.7.1.1, 2.7.1.4
   H(+) + ADP + beta-D-fructofuranose 6-phosphate(2-) <=> beta-D-fructofuranose + ATP  (intracellular)
   Genes: Achl_0198 or Achl_2896

14. Sucrose 6-phosphate fructohydrolase (MNXR57585_i), EC 3.2.1.26, 3.2.1.-
   H2O + Sucrose 6-phosphate <=> beta-D-fructofuranose + alpha-D-glucose 6-phosphate(2-)  (intracellular)
   Genes: Achl_3793 or Achl_4624

15. ATP:alpha-D-glucose 6-phosphotransferase (MNXR14890_i), EC 2.7.1.1, 2.7.1.2
   H(+) + alpha-D-glucose 6-phosphate(2-) + ADP <=> ATP + alpha-D-glucose  (intracellular)
   Genes: Achl_1549 or Achl_3392 or Achl_1587

16. sucrose alpha-glucohydrolase (MNXR11052_i), EC 3.2.1.20, 3.2.1.21, 3.2.1.22, 3.2.1.26, 3.2.1.48
   sucrose + H2O <=> beta-D-fructofuranose + alpha-D-glucose  (intracellular)
   Genes: Achl_0622 or Achl_2746 or Achl_3603 or Achl_3793 or Achl_4624

17. D-Glucoside glucohydrolase (MNXR59493_i), EC 3.2.1.21
   H2O + D-glucoside <=> a primary alcohol + alpha-D-glucose  (intracellular)
   Genes: Achl_0260 or Achl_3526 or Achl_3540

18. maltose glucohydrolase (MNXR14508_i), EC 3.2.1.20
   maltose + H2O <=> 2 alpha-D-glucose  (intracellular)
   Genes: Achl_0622 or Achl_2746 or Achl_3603 or Achl_0478

19. alpha-D-Glucose 6-phosphate phosphohydrolase (MNXR14892_i), EC 3.1.3.9
   H2O + alpha-D-glucose 6-phosphate(2-) <=> phosphate + alpha-D-glucose  (intracellular)
   Genes: Achl_1549 or Achl_1587 or Achl_3392

20. UDPglucose:D-glucose-6-phosphate 1-alpha-D-glucosyltransferase (MNXR59394_i), EC 2.4.1.15
   H(+) + UDP + alpha,alpha-trehalose 6-phosphate(2-) <=> alpha-D-glucose 6-phosphate(2-) + UDP-D-glucose(2-)  (intracellular)
   Genes: Achl_0869 or MetaCyc_GH1A_886_MONOMER

21. UDP-glucose:NAD+ 6-oxidoreductase (MNXR24865_i), EC 1.1.1.22
   H2O + UDP-D-glucose(2-) + 2 NAD(+) <=> 3 H(+) + 2 NADH(2-) + UDP-alpha-D-glucuronate(3-)  (intracellular)
   Genes: Achl_1159 or MetaCyc_GH1A_1181_MONOMER

22. UDP-glucose:glycogen 4-alpha-D-glucosyltransferase (MNXR59419_i), EC 2.4.1.12
   UDP + Cellulose <=> UDP-D-glucose(2-) + Cellulose  (intracellular)
   Genes: Achl_3450

23. 1,4-beta-D-Glucan glucohydrolase (MNXR35780_i), EC 3.2.1.21
   H2O + Cellulose <=> beta-D-glucose + Cellulose  (intracellular)
   Genes: Achl_0260 or Achl_3526 or Achl_3540

24. cellobiose glucohydrolase (MNXR14507_i), EC 3.2.1.21
   H2O + cellobiose <=> 2 beta-D-glucose  (intracellular)
   Genes: Achl_0260 or Achl_3526 or Achl_3540

25. Sucrose:2,1-beta-D-fructan 1-beta-D-fructosyltransferase (MNXR36154_i), EC 2.4.1.10
   sucrose + Levan <=> D-glucopyranose + Levan  (intracellular)
   Genes: Achl_0616

26. 2,6-beta-D-Fructan fructanohydrolase (MNXR36197_i), EC 3.2.1.65
   H2O + Levan <=> Levan  (intracellular)
   Genes: Achl_0733 or Achl_2897 or Achl_3792

27. ADP-glucose: D-glucose 1-alpha-D-glucosyltransferase (MNXR8749_i), EC 2.4.1.245
   H(+) + alpha,alpha-trehalose + ADP <=> D-glucopyranose + ADP-D-glucose  (intracellular)
   Genes: MetaCyc_GH1A_876_MONOMER or MetaCyc_GH1A_3638_MONOMER

28. CTP:alpha-D-glucose-1-phosphate cytidylyltransferase (MNXR33817_i), EC 2.7.7.33
   H(+) + diphosphate(3-) + CDP-D-glucose(2-) <=> H(+) + CTP(3-) + alpha-D-glucose 1-phosphate(2-)  (intracellular)

29. Pectin pectylhydrolase (MNXR35715_i), EC 3.1.1.11
   H2O + a pectin <=> methanol + Pectate  (intracellular)
   Genes: Achl_0496 or Achl_3820

30. Trehalose-6-phosphate phosphohydrolase (MNXR5121_i), EC 3.1.3.12
   H2O + alpha,alpha-trehalose 6-phosphate(2-) <=> alpha,alpha-trehalose + phosphate  (intracellular)
   Genes: Achl_0868 or MetaCyc_GH1A_885_MONOMER

31. Maltose alpha-D-glucosylmutase (MNXR3648_i), EC 5.4.99.16, 5.4.99.6
   alpha,alpha-trehalose <=> maltose  (intracellular)
   Genes: Achl_0862

32. beta-D-Glucose 1-phosphate 1,6-phosphomutase (MNXR6562_i), EC 5.4.2.6
   beta-D-glucose 1-phosphate(2-) <=> beta-D-glucose 6-phosphate(2-)  (intracellular)